# Phosphatidylcholine Biosynthesis PC(20:5(5Z,8Z,11Z,14Z,17Z)/14:1(9Z)) (SMP0014767, PW015638)

Organism: Homo sapiens
Category: Metabolic

## Reactions
1. PS(20:5(5Z,8Z,11Z,14Z,17Z)/14:1(9Z)) => PE(20:5(5Z,8Z,11Z,14Z,17Z)/14:1(9Z)) + Carbon dioxide; catalysed by Phosphatidylserine decarboxylase proenzyme (PISD)
2. PE(20:5(5Z,8Z,11Z,14Z,17Z)/14:1(9Z)) + S-Adenosylmethionine => S-Adenosylhomocysteine + PE-NMe(20:5(5Z,8Z,11Z,14Z,17Z)/14:1(9Z)); catalysed by Phosphatidylethanolamine N-methyltransferase (PEMT)
3. PE-NMe(20:5(5Z,8Z,11Z,14Z,17Z)/14:1(9Z)) + S-Adenosylmethionine => S-Adenosylhomocysteine + PE-NMe2(20:5(5Z,8Z,11Z,14Z,17Z)/14:1(9Z)); catalysed by Phosphatidylethanolamine N-methyltransferase (PEMT); EC 2.1.1.71
4. PE-NMe2(20:5(5Z,8Z,11Z,14Z,17Z)/14:1(9Z)) + S-Adenosylmethionine => S-Adenosylhomocysteine + PC(20:5(5Z,8Z,11Z,14Z,17Z)/14:1(9Z)); catalysed by Phosphatidylethanolamine N-methyltransferase (PEMT); EC 2.1.1.71
5. Ethanolamine + Adenosine triphosphate => Adenosine diphosphate + Hydrogen Ion + O-Phosphoethanolamine; catalysed by Choline kinase alpha (CHKA); EC 2.7.1.82
6. Cytidine triphosphate + O-Phosphoethanolamine => CDP-Ethanolamine + Pyrophosphate; catalysed by Ethanolamine-phosphate cytidylyltransferase (PCYT2); EC 2.7.7.14
7. CDP-Ethanolamine + DG(20:5(5Z,8Z,11Z,14Z,17Z)/14:1(9Z)/0:0) => Cytidine monophosphate + PE(20:5(5Z,8Z,11Z,14Z,17Z)/14:1(9Z)); catalysed by Choline/ethanolaminephosphotransferase 1 (CEPT1)
8. Choline + Adenosine triphosphate => Adenosine diphosphate + Phosphorylcholine; catalysed by Choline kinase alpha (CHKA)
9. Cytidine triphosphate + Phosphorylcholine => CDP-Choline + Pyrophosphate; catalysed by Choline-phosphate cytidylyltransferase A (PCYT1A); EC 2.7.7.15
10. CDP-Choline + DG(20:5(5Z,8Z,11Z,14Z,17Z)/14:1(9Z)/0:0) => Cytidine monophosphate + Hydrogen Ion + PC(20:5(5Z,8Z,11Z,14Z,17Z)/14:1(9Z)); catalysed by Choline/ethanolaminephosphotransferase 1 (CEPT1)

## Proteins
Phosphatidylethanolamine N-methyltransferase (PEMT, Q9UBM1); Phosphatidylserine decarboxylase proenzyme (PISD, Q9UG56); Ethanolamine-phosphate cytidylyltransferase (PCYT2, Q99447); Choline/ethanolaminephosphotransferase 1 (CEPT1, Q9Y6K0); Choline kinase alpha (CHKA, P35790); Choline-phosphate cytidylyltransferase A (PCYT1A, P49585)

## Metabolites
Adenosine diphosphate; Adenosine triphosphate; CDP-Choline; CDP-Ethanolamine; Carbon dioxide; Choline; Cytidine monophosphate; Cytidine triphosphate; DG(20:5(5Z,8Z,11Z,14Z,17Z)/14:1(9Z)/0:0); Ethanolamine; Hydrogen Ion; O-Phosphoethanolamine; PC(20:5(5Z,8Z,11Z,14Z,17Z)/14:1(9Z)); PE(20:5(5Z,8Z,11Z,14Z,17Z)/14:1(9Z)); PE-NMe(20:5(5Z,8Z,11Z,14Z,17Z)/14:1(9Z)); PE-NMe2(20:5(5Z,8Z,11Z,14Z,17Z)/14:1(9Z)); PS(20:5(5Z,8Z,11Z,14Z,17Z)/14:1(9Z)); Phosphorylcholine; Pyrophosphate; S-Adenosylhomocysteine; S-Adenosylmethionine

## Summary
Phosphatidylcholines (PC) are a class of phospholipids that incorporate a phosphocholine headgroup into a diacylglycerol backbone. They are the most abundant phospholipid in eukaryotic cell membranes and has both structural and signalling roles. In eukaryotes, there exist two phosphatidylcholine biosynthesis pathways: the Kennedy pathway and the methylation pathway. The Kennedy pathway begins with the direct phosphorylation of free choline into phosphocholine followed by conversion into CDP-choline and subsequently phosphatidylcholine. It is the major synthesis route in animals. The methylation pathway involves the 3 successive methylations of phosphatidylethanolamine to form phosphatidylcholine. The first reaction of the Kennedy pathway involves the cytosol-localized enzyme choline/ethanolamine kinase catalyzing the conversion of choline into phosphocholine. Second, choline-phosphate cytidylyltransferase, localized to the endoplasmic reticulum membrane, catalyzes the conversion of phosphocholine to CDP-choline. Last, choline/ethanolaminephosphotransferase catalyzes phosphatidylcholine biosynthesis from CDP-choline. It requires either magnesium or manganese ions as cofactors. A parallel Kennedy pathway forms phosphatidylethanolamine from ethanolamine - the only difference being a different enzyme, ethanolamine-phosphate cytidylyltransferase, catalyzing the second step. Phosphatidylethanolamine is also synthesized from phosphatidylserine in the mitochondrial membrane by phosphatidylserine decarboxylase. Phosphatidylethanolamine funnels into the methylation pathway in which phosphatidylethanolamine N-methyltransferase (PEMT) then catalyzes three sequential N-methylation steps to convert phosphatidylethanolamine to phosphatidylcholine. PEMT uses S-adenosyl-L-methionine as a methyl donor.

## References
PMID 19915674, PMID 22791820, PMID 10893425, PMID 24387990, PMID 24387991, PMID 7918629, PMID 9083101, PMID 14702039